One subsystem of AGORA2 Escherichia coli KTE14, a genome-scale metabolic model of Escherichia coli KTE14, version 2.01: 18 reactions and 27 genes.

1. 5-Hydroxy-L-Tryptophan Decarboxy-Lyase, EC 4.1.1.28
   5-hydroxy-L-tryptophan + H+ => CO2 + Serotonin  (cytosol)
   Genes: WP_001005586.1 or WCS_RS10980

2. 5-Hydroxykynurenamine Decarboxy-Lyase, EC 4.1.1.28
   5-hydroxykynurenine + H+ => 5-Hydroxykynurenamine + CO2  (cytosol)
   Genes: WP_001005586.1 or WCS_RS10980

3. Acetyl Coenzyme A C-Acetyltransferase, EC 2.3.1.9
   2 Acetyl-CoA <=> Acetoacetyl-CoA + CoA  (cytosol)
   Genes: (WP_016232377.1 or WP_000531952.1 or WCS_RS19740 or WCS_RS19160 or WCS_RS11495) or (WCS_RS19160 or WP_000656030.1 or WCS_RS11495 or WP_000786547.1 or WCS_RS16720 or WCS_RS19740)

4. anthranilate synthase, EC 4.1.3.27
   chorismate + L-glutamine => anthranilate + L-glutamate + H+ + Pyruvate  (cytosol)
   Genes: 1169333.3.1294_1.peg

5. anthranilate phosphoribosyltransferase, EC 2.4.2.18
   anthranilate + 5-Phospho-alpha-D-ribose 1-diphosphate => Diphosphate + N-(5-Phospho-D-ribosyl)anthranilate  (cytosol)
   Genes: 1169333.3.1293_5.peg

6. phosphoribosylanthranilate isomerase, EC 5.3.1.24
   N-(5-Phospho-D-ribosyl)anthranilate <=> 1-(2-Carboxyphenylamino)-1-deoxy-D-ribulose 5-phosphate  (cytosol)
   Genes: 1169333.3.1292_9_6.peg

7. indole-3-glycerol-phosphate synthase, EC 4.1.1.48
   1-(2-Carboxyphenylamino)-1-deoxy-D-ribulose 5-phosphate + H+ => C-(3-Indolyl)-glycerol 3-phosphate + CO2 + H2O  (cytosol)
   Genes: 1169333.3.1292_9_6.peg

8. tryptophan synthase (indoleglycerol phosphate), EC 4.2.1.20
   C-(3-Indolyl)-glycerol 3-phosphate + L-serine => Glyceraldehyde 3-phosphate + H2O + L-tryptophan  (cytosol)
   Genes: 1169333.3.1290_10.peg or 1169333.3.1291_11.peg

9. (1S,2R)-1-C-(indol-3-yl)glycerol 3-phosphate, EC 4.2.1.20
   C-(3-Indolyl)-glycerol 3-phosphate <=> Glyceraldehyde 3-phosphate + Indole  (cytosol)
   Genes: (WCS_RS02030 and WCS_RS02035) or WCS_RS07535

10. tryptophan synthase (indole), EC 4.2.1.122, 4.2.1.20
   Indole + L-serine => H2O + L-tryptophan  (cytosol)
   Genes: (WCS_RS02030 and WCS_RS02035) or WCS_RS07535

11. L-Tryptophan Decarboxy-Lyase, EC 4.1.1.28
   H+ + L-tryptophan => CO2 + Tryptamine  (cytosol)
   Genes: WP_001005586.1 or WCS_RS10980

12. Tryptophan 2-monooxygenase, EC 1.13.12.3
   O2 + L-tryptophan => CO2 + H2O + Indole-3-acetamide  (cytosol)

13. Tryptophanase (L-tryptophan) irreversible
   H2O + L-tryptophan => Indole + Ammonium + Pyruvate  (cytosol)

14. anthranilate synthase 2, EC 4.1.3.27
   chorismate + Ammonium => anthranilate + H2O + H+ + Pyruvate  (cytosol)
   Genes: (WCS_RS02015 and WCS_RS02020) or (WCS_RS24395 or WP_000052206.1)

15. 5-(2-Formylethyl)-4,6-dihydroxypicolinate: NADP+ Oxidoreductase
   5-(beta-Formylethyl)-4,6-dihydroxypicolinate + H2O + NADP+ <=> 5-(beta-Carboxyethyl)-4,6-dihydroxypicolinate + 2 H+ + NADPH  (cytosol)
   Genes: WP_000799956.1 or WCS_RS13525

16. 5-(2-Formylethyl)-4,6-dihydroxypicolinate: NAD+ Oxidoreductase
   5-(beta-Formylethyl)-4,6-dihydroxypicolinate + H2O + NAD+ <=> 5-(beta-Carboxyethyl)-4,6-dihydroxypicolinate + 2 H+ + NADH  (cytosol)
   Genes: WP_000799956.1 or WCS_RS13525

17. Catalase, EC 1.11.1.6
   2 3-hydroxyanthranilate + 4 O2 => Cinnavalininate + 2 Hydrogen peroxide + 4 H+ + 2 superoxide  (cytosol)
   Genes: WCS_RS11050 or WCS_RS22755

18. Picolinic Acid Decarboxylase, EC 4.1.1.45
   cis,cis-2-amino-3-(3-oxoprop-1-enyl)but-2-enedioate + H+ => 2-aminomuconate 6-semialdehyde(1-) + CO2  (cytosol)
   Genes: WP_001265681.1

Genes: WP_001005586.1, WCS_RS10980, WP_016232377.1, WP_000531952.1, WCS_RS19740, WCS_RS19160, WCS_RS11495, WP_000656030.1, WP_000786547.1, WCS_RS16720, 1169333.3.1293_5.peg, 1169333.3.1294_1.peg, WCS_RS02015, WCS_RS02020, WCS_RS24395, WP_000052206.1, WP_000799956.1, WCS_RS13525, WCS_RS11050, WCS_RS22755, 1169333.3.1292_9_6.peg, WP_001265681.1, 1169333.3.1290_10.peg, 1169333.3.1291_11.peg, WCS_RS02030, WCS_RS02035, WCS_RS07535

Subsystem: Tryptophan metabolism